One subsystem of bin16.fa_assembly.RAST.mdl (vicru93/Community-scale-metabolic-modelling-in-AD), a genome-scale metabolic model of an organism or community that the file does not name: 8 reactions and 11 genes.
The model file names no subsystems; reactions are grouped by the subsystem or pathway that their identifiers have in BiGG, VMH, KEGG or MetaCyc, so a group may be only a fragment of its pathway.

- Phosphate + TRHL <=> D-Glucose + beta-D-Glucose 1-phosphate in the cytosol. alpha,alpha-Trehalose:orthophosphate beta-D-glucosyltransferase (EC 2.4.1.64), encoded by bin16.fa_assembly.RAST.CDS.1325.
- Maltose + Maltotetraose <=> D-Glucose + Maltopentaose in the cytosol. Amylomaltase (maltotetraose) (EC 3.2.1.20, 2.4.1.25, 4.2.1.131, 2.4.1.8), encoded by bin16.fa_assembly.RAST.CDS.1219_mRNA and bin16.fa_assembly.RAST.CDS.1219.
- Phosphate + Maltose <=> D-Glucose + beta-D-Glucose 1-phosphate in the cytosol. Maltose:phosphate 1-beta-D-glucosyltransferase (EC 2.4.1.8), encoded by bin16.fa_assembly.RAST.CDS.1325.
- Maltose + Maltopentaose <=> D-Glucose + Maltohexaose in the cytosol. Amylomaltase (maltopentaose) (EC 3.2.1.20, 2.4.1.25, 4.2.1.131, 2.4.1.8), encoded by bin16.fa_assembly.RAST.CDS.1219_mRNA and bin16.fa_assembly.RAST.CDS.1219.
- Maltose + Amylotriose <=> D-Glucose + Maltotetraose in the cytosol. Amylomaltase (maltotriose) (EC 3.2.1.20, 2.4.1.25, 4.2.1.131, 2.4.1.8), encoded by bin16.fa_assembly.RAST.CDS.1219_mRNA and bin16.fa_assembly.RAST.CDS.1219.
- Phosphate + CELB <=> D-Glucose + Glucose-1-phosphate in the cytosol. cellobiose:phosphate alpha-D-glucosyltransferase (EC 2.4.1.20), encoded by bin16.fa_assembly.RAST.CDS.1645_mRNA and bin16.fa_assembly.RAST.CDS.1645.
- ATP + Glucose-1-phosphate => PPi + ADPglucose in the cytosol. ATP:alpha-D-glucose-1-phosphate adenylyltransferase (EC 2.7.7.27), encoded by bin16.fa_assembly.RAST.CDS.7_mRNA and bin16.fa_assembly.RAST.CDS.6 and bin16.fa_assembly.RAST.CDS.6_mRNA and bin16.fa_assembly.RAST.CDS.7.
- H2O + CELB => 2 D-Glucose in the cytosol. cellobiose glucohydrolase (EC 3.2.1.21, 3.2.1.74), encoded by bin16.fa_assembly.RAST.CDS.1676_mRNA and bin16.fa_assembly.RAST.CDS.1676.

Subsystem: Starch and sucrose metabolism